Model Exported from COBRA Toolbox (emilpaulitz/PCM): Valine, leucine and isoleucine biosynthesis
Organism: Arabidopsis thaliana
20 reactions and 26 genes.

1. L-threonine ammonia-lyase (2-oxobutanoate-forming) (R00996), EC 4.3.1.19
   L-Threonine => Ammonia + 2-Oxobutanoate  (chloroplast)
   Genes: LOC120073079

2. pyruvate:2-oxobutanoate acetaldehydetransferase (decarboxylating) (R08648), EC 2.2.1.6
   Pyruvate + 2 H+, proton + 2-Oxobutanoate => CO2, carbon dioxide + (S)-2-Aceto-2-hydroxybutanoate  (chloroplast)
   Genes: LOC120071016 or lcl_NC_052350.1_prot_XP_038878927.1_519

3. (S)-2-Aceto-2-hydroxybutanoate:NADP+ oxidoreductase (isomerizing) (R05069), EC 1.1.1.86
   (S)-2-Aceto-2-hydroxybutanoate <=> (R)-3-Hydroxy-3-methyl-2-oxopentanoate  (chloroplast)
   Genes: LOC120078013 or lcl_NC_052353.1_prot_XP_038888114.1_2120

4. (R)-2,3-Dihydroxy-3-methylpentanoate:NADP+ oxidoreductase (isomerizing) (R05068), EC 1.1.1.86
   NADP+ + (R)-2,3-Dihydroxy-3-methylpentanoate <=> NADPH + H+, proton + (R)-3-Hydroxy-3-methyl-2-oxopentanoate  (chloroplast)
   Genes: LOC120078013 or lcl_NC_052353.1_prot_XP_038888114.1_2120

5. L-Isoleucine:2-oxoglutarate aminotransferase (R02199), EC 2.6.1.42
   alpha-Ketoglutarate, 2-Oxoglutarate + H+, proton + L-Isoleucine <=> Glutamate + (S)-3-Methyl-2-oxopentanoic acid  (chloroplast)
   Genes: LOC120073149 or LOC120075071

6. L-Leucine:2-oxoglutarate aminotransferase (R01090), EC 2.6.1.42
   alpha-Ketoglutarate, 2-Oxoglutarate + L-Leucine <=> Glutamate + 4-Methyl-2-oxopentanoate  (chloroplast)
   Genes: LOC120073149 or LOC120075071

7. L-Valine:2-oxoglutarate aminotransferase (R01214), EC 2.6.1.42
   alpha-Ketoglutarate, 2-Oxoglutarate + L-Valine <=> Glutamate + 3-Methyl-2-oxobutanoate  (chloroplast)
   Genes: LOC120073149 or LOC120075071

8. acetyl-CoA:3-methyl-2-oxobutanoate C-acetyltransferase (thioester-hydrolysing, carboxymethyl-forming); (R01213), EC 2.3.3.13
   H2O, water + [FA0705] CoA 2:0 [Acetyl coenzyme A] + 3-Methyl-2-oxobutanoate => CoA + H+, proton + alpha-Isopropylmalate  (chloroplast)
   Genes: LOC120067890 or lcl_NC_052349.1_prot_XP_038875433.1_1808

9. 2-Isopropylmalate hydro-lyase (R03968), EC 4.2.1.33
   2 H+, proton + alpha-Isopropylmalate <=> H2O, water + 2-Isopropylmaleate  (chloroplast)
   Genes: lcl_NC_052360.1_prot_XP_038876127.1_485 and IIL1 [At4g13430]

10. 3-Isopropylmalate hydro-lyase (R04001), EC 4.2.1.33
   2 H+, proton + (2R,3S)-3-Isopropylmalate <=> H2O, water + 2-Isopropylmaleate  (chloroplast)
   Genes: lcl_NC_052360.1_prot_XP_038876127.1_485 and IIL1 [At4g13430]

11. (R)-2,3-Dihydroxy-3-methylbutanoate hydro-lyase (R04441), EC 4.2.1.9
   (R)-2,3-dihydroxy-3-methylbutanoate <=> H2O, water + 3-Methyl-2-oxobutanoate  (chloroplast)
   Genes: LOC120091073 or lcl_NC_052349.1_prot_XP_038904820.1_54

12. 2-methylmaleate hydratase; (R03898), EC 4.2.1.35
   H2O, water + 2-Methylmaleate => D-erythro-3-Methylmalate  (chloroplast)
   Genes: GRMZM5G840002_T02.CDS or GRMZM2G370852_T03.CDS or GRMZM2G010044_T01.CDS or GRMZM2G370852_T01.CDS or GRMZM5G840002_T03.CDS or GRMZM5G840002_T01.CDS
   Note: Evidence and GPR from Uniprot or BRENDA

13. (2R,3S)-3-methylmalate:NAD+ oxidoreductase (R00994), EC 1.1.1.85
   NADH + CO2, carbon dioxide + 2 H+, proton + 2-Oxobutanoate <=> NAD+ + D-erythro-3-Methylmalate  (chloroplast)
   Genes: IMD1 [At5g14200] or IMD3 [At1g31180] or IMD2 [At1g80560]

14. rxn05109 (R07399), EC 2.3.3.21
   H2O, water + Pyruvate + [FA0705] CoA 2:0 [Acetyl coenzyme A] + H+, proton => CoA + (R)-2-Methylmalate  (chloroplast)
   Genes: unknown gene
   Note: Evidence and GPR from Uniprot or BRENDA

15. (R)-2-methylmalate hydro-lyase (2-methylmaleate-forming) (R03896), EC 4.2.1.35
   (R)-2-Methylmalate => H2O, water + 2-Methylmaleate  (chloroplast)
   Genes: GRMZM5G840002_T02.CDS or GRMZM2G010044_T03.CDS or GRMZM2G370852_T01.CDS or GRMZM2G010044_T02.CDS or GRMZM2G370852_T03.CDS or GRMZM2G010044_T01.CDS or GRMZM2G010044_T04.CDS or GRMZM5G840002_T03.CDS or GRMZM5G840002_T01.CDS
   Note: Evidence and GPR from Uniprot or BRENDA

16. (2R,3S)-3-isopropylmalate:NAD+ oxidoreductase (R04426), EC 1.1.1.85
   NAD+ + H+, proton + (2R,3S)-3-Isopropylmalate => NADH + (2S)-2-Isopropyl-3-oxosuccinate  (chloroplast)
   Genes: LOC120082624

17. 2-Oxo-4-methyl-3-carboxypentanoate decarboxylation (R01652), EC 1.1.1.85
   (2S)-2-Isopropyl-3-oxosuccinate => CO2, carbon dioxide + H+, proton + 4-Methyl-2-oxopentanoate  (chloroplast)
   Genes: LOC120082624

18. (R)-2,3-Dihydroxy-3-methylbutanoate:NADP+ oxidoreductase (isomerizing) (R04440), EC 1.1.1.86
   NADP+ + (R)-2,3-dihydroxy-3-methylbutanoate <=> NADPH + H+, proton + 3-Hydroxy-3-methyl-2-oxobutanoic acid  (chloroplast)
   Genes: LOC120078013 or lcl_NC_052353.1_prot_XP_038888114.1_2120

19. AL synthase (ALS1_h), EC 2.2.1.6, 1.2.4.1
   Pyruvate + ThPP, Thiamine pyrophosphate + H+, proton => CO2, carbon dioxide + 2-(alpha-Hydroxyethyl)thiamine diphosphate  (chloroplast)
   Genes: lcl_NC_052350.1_prot_XP_038878927.1_519

20. (R)-2,3-Dihydroxy-3-methylpentanoate hydro-lyase (R05070), EC 4.2.1.9
   (R)-2,3-Dihydroxy-3-methylpentanoate => H2O, water + (S)-3-Methyl-2-oxopentanoic acid  (chloroplast)
   Genes: LOC120091073 or lcl_NC_052349.1_prot_XP_038904820.1_54